Pathway: Pyrimidine metabolism - Microcystis sp. BLCC-F210
KEGG pathway mibl00240
Organism: Microcystis sp. BLCC-F210 (Prokaryotes > Bacteria > Cyanobacteriota > Microcystis)
Derived from the reference map by orthology, which does not show that the pathway is active here.
Only part of this genome's gene assignments is listed here.
Class: Metabolism > Nucleotide metabolism

[Pyrimidine ribonucleotide biosynthesis, UMP => UDP/UTP,CDP/CTP (module M00052, partly present)]
1) UMP <=> UDP. ATP + UMP <=> ADP + UDP (R00158, EC 2.7.4.22). Catalysed by uridylate kinase: pyrH (ACE3JL_19495).
2) UDP <=> UTP. ATP + UDP <=> ADP + UTP (R00156, EC 2.7.4.6). Catalysed by nucleoside-diphosphate kinase: ndk (ACE3JL_21470).
3) UTP => CTP. Reaction R00571 or R00573.
4) CTP <=> CDP. ATP + CDP <=> ADP + CTP (R00570, EC 2.7.4.6). Catalysed by nucleoside-diphosphate kinase: ndk.

[Further reactions]
- L-Glutamine => Carbamoyl phosphate. 2 ATP + L-Glutamine + HCO3- + H2O <=> 2 ADP + Orthophosphate + L-Glutamate + Carbamoyl phosphate (R00575, EC 6.3.5.5). Catalysed by carbamoyl-phosphate synthase large subunit: carB (ACE3JL_11735); carbamoyl-phosphate synthase small subunit: carA (ACE3JL_08665).
- Orotate + 5-Phospho-alpha-D-ribose 1-diphosphate <=> Orotidine 5'-phosphate. Orotidine 5'-phosphate + Diphosphate <=> Orotate + 5-Phospho-alpha-D-ribose 1-diphosphate (R01870, EC 2.4.2.10). Catalysed by orotate phosphoribosyltransferase: pyrE (ACE3JL_11100).
- Orotidine 5'-phosphate => UMP. Orotidine 5'-phosphate <=> UMP + CO2 (R00965, EC 4.1.1.23). Catalysed by orotidine-5'-phosphate decarboxylase: pyrF (ACE3JL_21200).
- dUDP <=> dUTP. ATP + dUDP <=> ADP + dUTP (R02331, EC 2.7.4.6). Catalysed by nucleoside-diphosphate kinase: ndk.
- dTMP => dTDP. ATP + dTMP <=> ADP + dTDP (R02094, EC 2.7.4.9). Catalysed by dTMP kinase: tmk (ACE3JL_23700).
- dTDP <=> dTTP. ATP + dTDP <=> ADP + dTTP (R02093, EC 2.7.4.6). Catalysed by nucleoside-diphosphate kinase: ndk.
- Uracil => UMP. UMP + Diphosphate <=> Uracil + 5-Phospho-alpha-D-ribose 1-diphosphate (R00966, EC 2.4.2.9). Catalysed by uracil phosphoribosyltransferase: upp (ACE3JL_08400); pyrimidine operon attenuation protein / uracil phosphoribosyltransferase: pyrR (ACE3JL_05790).
- UMP => Uridine. UMP + H2O <=> Uridine + Orthophosphate (R00963, EC 3.1.3.5). Catalysed by 5'/3'-nucleotidase: surE (ACE3JL_14780).
- dUMP => dUDP. ATP + dUMP <=> ADP + dUDP (R02098, EC 2.7.4.9). Catalysed by dTMP kinase: tmk.
- dUMP => Deoxyuridine. dUMP + H2O <=> Deoxyuridine + Orthophosphate (R02102, EC 3.1.3.5). Catalysed by 5'/3'-nucleotidase: surE.
- dTMP => Thymidine. dTMP + H2O <=> Thymidine + Orthophosphate (R01569, EC 3.1.3.5). Catalysed by 5'/3'-nucleotidase: surE.
- CMP => Cytidine. CMP + H2O <=> Cytidine + Orthophosphate (R00511, EC 3.1.3.5). Catalysed by 5'/3'-nucleotidase: surE.
- dCDP <=> dCTP. ATP + dCDP <=> ADP + dCTP (R02326, EC 2.7.4.6). Catalysed by nucleoside-diphosphate kinase: ndk.
- dCMP => Deoxycytidine. dCMP + H2O <=> Deoxycytidine + Orthophosphate (R01664, EC 3.1.3.5). Catalysed by 5'/3'-nucleotidase: surE.
- 2'-Deoxy-5-hydroxymethylcytidine-5'-diphosphate => 2'-Deoxy-5-hydroxymethylcytidine-5'-triphosphate. 2'-Deoxy-5-hydroxymethylcytidine-5'-diphosphate + ATP <=> 2'-Deoxy-5-hydroxymethylcytidine-5'-triphosphate + ADP (R00139, EC 2.7.4.6). Catalysed by nucleoside-diphosphate kinase: ndk.
- 3'-UMP => Uridine. 3'-UMP + H2O <=> Uridine + Orthophosphate (R01877, EC 3.1.3.6). Catalysed by 5'/3'-nucleotidase: surE.
- 3'-CMP => Cytidine. 3'-CMP + H2O <=> Cytidine + Orthophosphate (R02370, EC 3.1.3.6). Catalysed by 5'/3'-nucleotidase: surE.
